Transport, extracellular in Staphylococcus aureus M1193 (part 2 of 2)
Subsystem of AGORA2 Staphylococcus aureus M1193, a genome-scale metabolic model of Staphylococcus aureus M1193, version 2.01. It holds 190 reactions and 148 genes.

89. Glycyl-L-proline transport via ABC system
   ATP [cytosol] + Glycylproline [extracellular space] + H2O [cytosol] -> ADP [cytosol] + Glycylproline [cytosol] + H+ [cytosol] + phosphate [cytosol]
   Genes: (I893_RS12880 or I893_RS12860) or (I893_RS12850 or I893_RS12890) or (I893_RS12855 or I893_RS12875) or I893_RS06995 or (I893_RS09320 or I893_RS12870 or I893_RS12865)

90. Glycyl-L-tyrosine transport via ABC system
   ATP [cytosol] + Glycyl-L-tyrosine [extracellular space] + H2O [cytosol] -> ADP [cytosol] + Glycyl-L-tyrosine [cytosol] + H+ [cytosol] + phosphate [cytosol]
   Genes: (I893_RS12860 or I893_RS12880) or (I893_RS12850 or I893_RS12890) or (I893_RS12875 or I893_RS12855) or I893_RS06995 or (I893_RS12865 or I893_RS09320 or I893_RS12870)

91. Glycine Reversible Transport via Proton Symport
   Glycine [extracellular space] + H+ [extracellular space] <-> Glycine [cytosol] + H+ [cytosol]
   Genes: 1303784.3.2477_7.peg or 1303784.3.575_7.peg

92. H2O Transport via Diffusion
   H2O [extracellular space] <-> H2O [cytosol]

93. h2s transport (diffusion)
   Hydrogen sulfide [extracellular space] <-> Hydrogen sulfide [cytosol]

94. Heme transport via ABC system, EC 3.6.3.41
   ATP [cytosol] + H2O [cytosol] + Protoheme [extracellular space] -> ADP [cytosol] + H+ [cytosol] + Protoheme [cytosol] + phosphate [cytosol]
   Genes: I893_RS05590 and I893_RS05585 and (I893_RS05595 or I893_RS08720 or I893_RS13095)

95. Mercury (Hg+2) ABC transporter
   ATP [cytosol] + H2O [cytosol] + Hg2+ [cytosol] -> ADP [cytosol] + H+ [cytosol] + Hg2+ [extracellular space] + phosphate [cytosol]
   Genes: I893_RS07435

96. Transport of L-Histidine by Y+ Transporter
   L-histidine [cytosol] <-> L-histidine [extracellular space]
   Genes: 1303784.3.453_16.peg

97. L-isoleucine reversible transport via proton symport
   H+ [extracellular space] + L-isoleucine [extracellular space] <-> H+ [cytosol] + L-isoleucine [cytosol]
   Genes: I893_RS14935 or I893_RS09070 or I893_RS09655

98. Transport of L-Isoleucine  via Sodium Symport
   L-isoleucine [extracellular space] + Sodium [extracellular space] -> L-isoleucine [cytosol] + Sodium [cytosol]
   Genes: 1303784.3.1141_27.peg or 1303784.3.2190_27.peg

99. Inosine Transport in via Proton Symport, Reversible
   H+ [extracellular space] + Inosine [extracellular space] <-> H+ [cytosol] + Inosine [cytosol]
   Genes: I893_RS10660

100. Lactose transport via PEP:Pyr PTS, EC 2.8.3.1
   Lactose [extracellular space] + Phosphoenolpyruvate [cytosol] -> Lactose 6-phosphate [cytosol] + Pyruvate [cytosol]
   Genes: I893_RS05660 or I893_RS05665 or I893_RS05660

101. L-leucine reversible transport via proton symport
   H+ [extracellular space] + L-leucine [extracellular space] <-> H+ [cytosol] + L-leucine [cytosol]
   Genes: I893_RS09070 or I893_RS09655 or I893_RS14935

102. Transport of L-Leucine via Sodium Symport
   L-leucine [extracellular space] + Sodium [extracellular space] -> L-leucine [cytosol] + Sodium [cytosol]
   Genes: 1303784.3.1141_27.peg or 1303784.3.2190_27.peg

103. L-lysine transport out via proton antiport (cytoplasm to extracellular)
   H+ [extracellular space] + L-lysine [cytosol] -> H+ [cytosol] + L-lysine [extracellular space]
   Genes: I893_RS12045

104. L-Lactate Reversible Transport via Proton Symport
   H+ [extracellular space] + L-lactate [extracellular space] <-> H+ [cytosol] + L-lactate [cytosol]
   Genes: I893_RS08700 or I893_RS06505

105. na1[c]/malate symporter
   L-malate [extracellular space] + Sodium [extracellular space] <-> L-malate [cytosol] + Sodium [cytosol]
   Genes: I893_RS08115

106. L-malate reversible transport via proton symport
   H+ [extracellular space] + L-malate [extracellular space] <-> H+ [cytosol] + L-malate [cytosol]
   Genes: I893_RS08115

107. maltohexaose transport via ABC system
   ATP [cytosol] + H2O [cytosol] + Maltohexaose [extracellular space] -> ADP [cytosol] + H+ [cytosol] + Maltohexaose [cytosol] + phosphate [cytosol]
   Genes: I893_RS09215 or I893_RS09220 or I893_RS09205 or I893_RS09210

108. Maltotriose transport via ABC system, EC 3.6.3
   ATP [cytosol] + H2O [cytosol] + maltotriose [extracellular space] -> ADP [cytosol] + H+ [cytosol] + maltotriose [cytosol] + phosphate [cytosol]
   Genes: I893_RS09220 and I893_RS09215 and I893_RS09210 and I893_RS09205

109. maltose transport via ABC system, EC 3.6.3.19
   ATP [cytosol] + H2O [cytosol] + Maltose [extracellular space] -> ADP [cytosol] + H+ [cytosol] + Maltose [cytosol] + phosphate [cytosol]
   Genes: I893_RS09205 or I893_RS09205 or (I893_RS09215 and I893_RS09210 and I893_RS09220)

110. maltose transport via PEP:Pyr PTS
   Maltose [extracellular space] + Phosphoenolpyruvate [cytosol] -> Maltose 6-phosphate [cytosol] + Pyruvate [cytosol]
   Genes: I893_RS09345 and unknown gene and I893_RS09345 and I893_RS13325

111. Mannose-6-phosphate transport via phosphate antiport
   D-Mannose 6-phosphate [extracellular space] + 2 phosphate [cytosol] -> D-Mannose 6-phosphate [cytosol] + 2 phosphate [extracellular space]
   Genes: I893_RS09245

112. mannose transport via ABC transporter
   ATP [cytosol] + H2O [cytosol] + D-Mannose [extracellular space] -> ADP [cytosol] + H+ [cytosol] + D-Mannose [cytosol] + phosphate [cytosol]

113. D-mannose transport via PEP:Pyr PTS
   D-Mannose [extracellular space] + Phosphoenolpyruvate [cytosol] -> D-Mannose 6-phosphate [cytosol] + Pyruvate [cytosol]
   Genes: I893_RS07855 and I893_RS07855 and I893_RS13325 and I893_RS07855 and unknown gene

114. L-methionyl-L-alanine transport via ABC system
   ATP [cytosol] + H2O [cytosol] + L-methionyl-L-alanine [extracellular space] -> ADP [cytosol] + H+ [cytosol] + L-methionyl-L-alanine [cytosol] + phosphate [cytosol]
   Genes: (I893_RS12860 or I893_RS12880) or (I893_RS12850 or I893_RS12890) or (I893_RS12875 or I893_RS12855) or I893_RS06995 or (I893_RS09320 or I893_RS12870 or I893_RS12865)

115. D-methionine transport via ABC system
   ATP [cytosol] + H2O [cytosol] + D-Methionine [extracellular space] -> ADP [cytosol] + H+ [cytosol] + D-Methionine [cytosol] + phosphate [cytosol]
   Genes: (I893_RS12110 or I893_RS10290) and unknown gene and (I893_RS10295 or I893_RS12115)

116. L-methionine S-oxide transport via ABC system
   ATP [cytosol] + H2O [cytosol] + L-Methionine Sulfoxide [extracellular space] -> ADP [cytosol] + H+ [cytosol] + L-Methionine Sulfoxide [cytosol] + phosphate [cytosol]
   Genes: (I893_RS12115 or I893_RS10295) and unknown gene and (I893_RS10290 or I893_RS12110)

117. L-methionine R-oxide transport via ABC system
   ATP [cytosol] + H2O [cytosol] + L-methionine-R-sulfoxide [extracellular space] -> ADP [cytosol] + H+ [cytosol] + L-methionine-R-sulfoxide [cytosol] + phosphate [cytosol]
   Genes: (I893_RS10290 or I893_RS12110) and (I893_RS12115 or I893_RS10295) and unknown gene

118. L-methionine transport via ABC system
   ATP [cytosol] + H2O [cytosol] + L-methionine [extracellular space] -> ADP [cytosol] + H+ [cytosol] + L-methionine [cytosol] + phosphate [cytosol]
   Genes: 1303784.3.1270_23.peg or 1303784.3.1271_24.peg or 1303784.3.1622_23.peg or 1303784.3.817_28.peg or 1303784.3.819_26.peg

119. L-methionine reversible transport via proton symport
   H+ [extracellular space] + L-methionine [extracellular space] <-> H+ [cytosol] + L-methionine [cytosol]
   Genes: 1303784.3.463.peg

120. Menaquinone Secretion/ Uptake (Menaquinone 8)
   Menaquinone 8 [cytosol] <-> Menaquinone 8 [extracellular space]

121. mannitol transport via PEP:Pyr PTS
   D-Mannitol [extracellular space] + Phosphoenolpyruvate [cytosol] -> D-Mannitol 1-phosphate [cytosol] + Pyruvate [cytosol]
   Genes: I893_RS05450 and I893_RS05460 and I893_RS13325 and unknown gene and I893_RS05450

122. manganese transport via ABC system, EC 3.6.3.35
   ATP [cytosol] + H2O [cytosol] + Mn2+ [extracellular space] -> ADP [cytosol] + H+ [cytosol] + Mn2+ [cytosol] + phosphate [cytosol]
   Genes: I893_RS11205 and unknown gene and I893_RS11200 and I893_RS11210

123. manganese transport in via proton symport
   H+ [extracellular space] + Mn2+ [extracellular space] -> H+ [cytosol] + Mn2+ [cytosol]
   Genes: I893_RS13430

124. Menaquinone 7 secretion
   Menaquinone 7 [cytosol] -> Menaquinone 7 [extracellular space]

125. Nicotinic acid transport by proton symport reversible
   H+ [cytosol] + Nicotinate [cytosol] <-> H+ [extracellular space] + Nicotinate [extracellular space]

126. sodium transport out via proton antiport
   H+ [extracellular space] + Sodium [cytosol] -> H+ [cytosol] + Sodium [extracellular space]
   Genes: (I893_RS06860 or I893_RS11190 or I893_RS12960) or (I893_RS06175 and (I893_RS12960 or I893_RS11190 or I893_RS06860))

127. Nicotinamide transport by proton symport reversible
   H+ [cytosol] + Nicotinamide [cytosol] <-> H+ [extracellular space] + Nicotinamide [extracellular space]

128. Transport of Ammonium ion, EC 3.2.1.18
   Ammonium [extracellular space] <-> Ammonium [cytosol]

129. nickel transport via ABC system, EC 3.6.3.24
   ATP [cytosol] + H2O [cytosol] + nickel [extracellular space] -> ADP [cytosol] + H+ [cytosol] + nickel [cytosol] + phosphate [cytosol]
   Genes: I893_RS08130

130. nitrate transport in via proton symport
   H+ [extracellular space] + Nitrate [extracellular space] -> H+ [cytosol] + Nitrate [cytosol]
   Genes: I893_RS06605

131. nitrate transport in via nitrite antiport
   Nitrite [cytosol] + Nitrate [extracellular space] -> Nitrite [extracellular space] + Nitrate [cytosol]
   Genes: 1303784.3.525_15.peg

132. O2 transport in via diffusion
   O2 [extracellular space] -> O2 [cytosol]

133. Lead (Pb+2) ABC transporter
   ATP [cytosol] + H2O [cytosol] + Lead [cytosol] -> ADP [cytosol] + H+ [cytosol] + Lead [extracellular space] + phosphate [cytosol]
   Genes: I893_RS07435

134. pimelate transport via diffusion, reversible
   Pimelate [extracellular space] <-> Pimelate [cytosol]

135. phosphate transport via ABC system, EC 3.6.3.27
   ATP [cytosol] + H2O [cytosol] + phosphate [extracellular space] -> ADP [cytosol] + H+ [cytosol] + 2 phosphate [cytosol]
   Genes: I893_RS14840 and I893_RS14845 and I893_RS14830 and I893_RS14835

136. PIt6b irreversible
   H+ [extracellular space] + phosphate [extracellular space] -> H+ [cytosol] + phosphate [cytosol]
   Genes: I893_RS11360

137. PIt7ir
   3 Sodium [extracellular space] + phosphate [extracellular space] -> 3 Sodium [cytosol] + phosphate [cytosol]
   Genes: I893_RS08675

138. Pantothenate sodium symporter
   Sodium [extracellular space] + (R)-Pantothenate [extracellular space] -> Sodium [cytosol] + (R)-Pantothenate [cytosol]
   Genes: 1303784.3.64_1.peg

139. Diphosphate export via proton symport
   H+ [cytosol] + Diphosphate [cytosol] -> H+ [extracellular space] + Diphosphate [extracellular space]
   Genes: I893_RS11360

140. Transport of Proline via Pat4
   L-proline [extracellular space] <-> L-proline [cytosol]
   Genes: I893_RS10920

141. L proline transport in via proton symport
   H+ [extracellular space] + L-proline [extracellular space] -> H+ [cytosol] + L-proline [cytosol]
   Genes: I893_RS10920

142. Na+/Proline-L Symporter
   Sodium [extracellular space] + L-proline [extracellular space] -> Sodium [cytosol] + L-proline [cytosol]
   Genes: I893_RS04335

143. Putrescine-ABC transport, EC 3.6.3.31
   ATP [cytosol] + H2O [cytosol] + Putrescine [extracellular space] -> ADP [cytosol] + H+ [cytosol] + phosphate [cytosol] + Putrescine [cytosol]
   Genes: I893_RS13415 and unknown genes and I893_RS13400 and I893_RS13405 and unknown gene and I893_RS13410

144. riboflavin transport in via proton symport reversible
   H+ [extracellular space] + Riboflavin [extracellular space] <-> H+ [cytosol] + Riboflavin [cytosol]
   Genes: I893_RS15305

145. salicin transport via PEP:Pyr PTS
   Phosphoenolpyruvate [cytosol] + Salicin [extracellular space] -> Pyruvate [cytosol] + Salicin 6-phosphate [cytosol]
   Genes: unknown genes and I893_RS13325 and unknown genes

146. D sorbitol transport via PEPPyr PTS
   Phosphoenolpyruvate [cytosol] + D-glucitol [extracellular space] -> Pyruvate [cytosol] + D-Sorbitol 6-phosphate [cytosol]
   Genes: unknown genes and I893_RS13325 and unknown gene

147. L-serine reversible transport via proton symport
   H+ [extracellular space] + L-serine [extracellular space] <-> H+ [cytosol] + L-serine [cytosol]
   Genes: I893_RS16330 or I893_RS06855

148. Siroheme transport via ABC system
   ATP [cytosol] + H2O [cytosol] + Siroheme [extracellular space] -> ADP [cytosol] + H+ [cytosol] + phosphate [cytosol] + Siroheme [cytosol]

149. sulfate transport in via proton symport
   H+ [extracellular space] + sulfate [extracellular space] <-> H+ [cytosol] + sulfate [cytosol]

150. spermidine transport via ABC system, EC 3.6.3.31
   ATP [cytosol] + H2O [cytosol] + Spermidine [extracellular space] -> ADP [cytosol] + H+ [cytosol] + phosphate [cytosol] + Spermidine [cytosol]
   Genes: I893_RS13415 and unknown genes and I893_RS13400 and I893_RS13405 and I893_RS13410 and unknown gene

151. succinate transport via proton symport
   H+ [extracellular space] + Succinate [extracellular space] <-> H+ [cytosol] + Succinate [cytosol]

152. sucrose transport via PEP:Pyr PTS, EC 2.7.1.69
   Phosphoenolpyruvate [cytosol] + Sucrose [extracellular space] -> Pyruvate [cytosol] + Sucrose 6-phosphate [cytosol]
   Genes: I893_RS06560 and I893_RS13325 and I893_RS06560 and unknown gene

153. Thymidine Transport in via Proton Symport Reversible
   H+ [extracellular space] + Thymidine [extracellular space] <-> H+ [cytosol] + Thymidine [cytosol]
   Genes: I893_RS10660

154. Thymidine Transport in via Sodium Symport
   Sodium [extracellular space] + Thymidine [extracellular space] -> Sodium [cytosol] + Thymidine [cytosol]
   Genes: I893_RS09690

155. thiamine transport via ABC system
   ATP [cytosol] + H2O [cytosol] + Thiamin [extracellular space] -> ADP [cytosol] + H+ [cytosol] + phosphate [cytosol] + Thiamin [cytosol]

156. Thiamine Transport in via Proton Antiport
   H+ [cytosol] + Thiamin [extracellular space] <-> H+ [extracellular space] + Thiamin [cytosol]

157. Trimethylamine N-oxide transport via proton symport, reversible
   H+ [extracellular space] + Trimethylamine N-oxide [extracellular space] <-> H+ [cytosol] + Trimethylamine N-oxide [cytosol]

158. Trimethylamine transport via proton symport, reversible
   H+ [extracellular space] + trimethylamine [extracellular space] <-> H+ [cytosol] + trimethylamine [cytosol]

159. trehalose transport via PEP:Pyr PTS, EC 2.7.1.69
   Phosphoenolpyruvate [cytosol] + Trehalose [extracellular space] -> Pyruvate [cytosol] + alpha,alpha-Trehalose 6-phosphate [cytosol]
   Genes: I893_RS10345 and unknown gene and I893_RS13325 and I893_RS10345

160. uracil transport in via proton symport
   H+ [extracellular space] + uracil [extracellular space] -> H+ [cytosol] + uracil [cytosol]
   Genes: I893_RS13900

161. Urea Transport via Facilitate Diffusion
   Urea [extracellular space] <-> Urea [cytosol]
   Genes: I893_RS06110

162. Uridine Transport in via Proton Symport Reversible
   H+ [extracellular space] + Uridine [extracellular space] <-> H+ [cytosol] + Uridine [cytosol]
   Genes: I893_RS10660

163. Uridine Transport in via Sodium Symport
   Sodium [extracellular space] + Uridine [extracellular space] -> Sodium [cytosol] + Uridine [cytosol]
   Genes: I893_RS09690

164. L-valine reversible transport via proton symport
   H+ [extracellular space] + L-valine [extracellular space] <-> H+ [cytosol] + L-valine [cytosol]
   Genes: I893_RS09655 or I893_RS09070 or I893_RS14935

165. L-Valine Transport in via Sodium Symport
   Sodium [extracellular space] + L-valine [extracellular space] -> Sodium [cytosol] + L-valine [cytosol]
   Genes: 1303784.3.1141_27.peg or 1303784.3.2190_27.peg

166. xanthine transport in via proton symport
   H+ [extracellular space] + Xanthine [extracellular space] -> H+ [cytosol] + Xanthine [cytosol]
   Genes: 1303784.3.1223.peg

167. zinc transport via ABC system, EC 3.6.3.5
   ATP [cytosol] + H2O [cytosol] + Zinc [extracellular space] -> ADP [cytosol] + H+ [cytosol] + phosphate [cytosol] + Zinc [cytosol]
   Genes: I893_RS15655 and unknown gene and I893_RS15650

168. Major Facilitator (Mfs) Tcdb:2.A.18.6.3
   L-glutamate [extracellular space] + Sodium [extracellular space] -> L-glutamate [cytosol] + Sodium [cytosol]
   Genes: I893_RS06395

169. Free Diffusion
   formaldehyde [extracellular space] <-> formaldehyde [cytosol]

170. Major Facilitator(MFS) TCDB:2.A.1.14.6
   Chloride [extracellular space] <-> Chloride [cytosol]

171. 7-Aminoclonazepam transport, reversible, hypothetical reaction
   7-Aminoclonazepam [extracellular space] <-> 7-Aminoclonazepam [cytosol]

172. 7-Amino Nitrozepam transport, reversible, hypothetical reaction
   7-Amino Nitrozepam [extracellular space] <-> 7-Amino Nitrozepam [cytosol]

173. Chloramphenicol transport, reversible, hypothetical reaction
   Chloramphenicol [extracellular space] <-> Chloramphenicol [cytosol]

174. Clonazepam transport, reversible, hypothetical reaction
   Clonazepam [extracellular space] <-> Clonazepam [cytosol]

175. Nitrosochloramphenicol transport, reversible, hypothetical reaction
   Nitrosochloramphenicol [extracellular space] <-> Nitrosochloramphenicol [cytosol]

176. Nitrazepam transport, reversible, hypothetical reaction
   Nitrazepam, Benzalin, Neozepam [extracellular space] <-> Nitrazepam, Benzalin, Neozepam [cytosol]

177. Adenosylcobalamin transport via ABC system
   Adenosylcobalamin [extracellular space] + ATP [cytosol] + H2O [cytosol] -> Adenosylcobalamin [cytosol] + ADP [cytosol] + H+ [cytosol] + phosphate [cytosol]
   Genes: 1303784.3.1420_55.peg or 1303784.3.315_55.peg

178. Release of B12 by SIMPle Diffusion
   Adenosylcobalamin [cytosol] -> Adenosylcobalamin [extracellular space]

179. Cob(1)alamin transport via ABC system, EC 3.6.3.33
   ATP [cytosol] + Cob(I)alamin [extracellular space] + H2O [cytosol] -> ADP [cytosol] + Cob(I)alamin [cytosol] + H+ [cytosol] + phosphate [cytosol]

180. Cobalamin secretion
   Cob(I)alamin [cytosol] -> Cob(I)alamin [extracellular space]

181. Copper transport via ABC system, EC 3.6.3.4
   ATP [cytosol] + Cu2+ [extracellular space] + H2O [cytosol] -> ADP [cytosol] + Cu2+ [cytosol] + H+ [cytosol] + phosphate [cytosol]
   Genes: I893_RS07435

182. Copper export via ATPase, EC 3.6.3, 3.6.3.4
   ATP [cytosol] + Cu2+ [cytosol] + H2O [cytosol] -> ADP [cytosol] + Cu2+ [extracellular space] + H+ [cytosol] + phosphate [cytosol]
   Genes: I893_RS07435

183. H+/K+ Gastric/Non-Gastric P-ATPase And ABC ATPase, EC 3.6.3.10, 3.6.3.12
   ATP [cytosol] + H2O [cytosol] + potassium [extracellular space] -> ADP [cytosol] + H+ [extracellular space] + potassium [cytosol] + phosphate [cytosol]
   Genes: (I893_RS08545 or I893_RS05080) or (I893_RS05085 or I893_RS08540) or (I893_RS05075 or I893_RS08550)

184. potassium transport via uniport reversible (facilitated diffusion)
   potassium [extracellular space] <-> potassium [cytosol]

185. potassium proton antiporter irreversible
   H+ [extracellular space] + potassium [cytosol] -> H+ [cytosol] + potassium [extracellular space]
   Genes: I893_RS13345

186. ammonium transport out via K+ antiport
   potassium [cytosol] + Ammonium [extracellular space] -> potassium [extracellular space] + Ammonium [cytosol]
   Genes: I893_RS04900

187. magnesium transport via ABC system, EC 3.6.3.2
   ATP [cytosol] + H2O [cytosol] + magnesium [extracellular space] -> ADP [cytosol] + H+ [cytosol] + magnesium [cytosol] + phosphate [cytosol]

188. magnesium transport in/out via permease (no H+)
   magnesium [cytosol] <-> magnesium [extracellular space]
   Genes: I893_RS06405 or I893_RS06555

189. D-ribose transport out via ABC system
   ATP [cytosol] + H2O [cytosol] + D-ribose [cytosol] -> ADP [cytosol] + H+ [cytosol] + phosphate [cytosol] + D-ribose [extracellular space]
   Genes: unknown genes and I893_RS09480 and unknown gene

190. D-ribose transport via ABC system, EC 3.6.3.17
   ATP [cytosol] + H2O [cytosol] + D-ribose [extracellular space] -> ADP [cytosol] + H+ [cytosol] + phosphate [cytosol] + D-ribose [cytosol]
   Genes: unknown genes and I893_RS09480 and unknown gene) or I893_RS09485